Pathway: Fatty acid metabolism - Salmonella enterica subsp. enterica serovar Gallinarum 287/91
KEGG pathway seg01212
Organism: Salmonella enterica subsp. enterica serovar Gallinarum 287/91 (Prokaryotes > Bacteria > Enterobacteria > Salmonella)
The steps and any description are KEGG's general ones. This genome's genes are matched to them by orthology.
Class: Pathway map

[Fatty acid biosynthesis, elongation (module M00083, complete in this genome)]
(1) Acetyl-[acyl-carrier protein] + Malonyl-[acyl-carrier protein] => Acetoacetyl-[acp]. Acetyl-[acyl-carrier protein] + Malonyl-[acyl-carrier protein] <=> Acetoacetyl-[acp] + CO2 + Acyl-carrier protein (R04355, EC 2.3.1.179, 2.3.1.41). Catalysed by 3-oxoacyl-[acyl-carrier-protein] synthase I: fabB (SG2408); 3-oxoacyl-[acyl-carrier-protein] synthase II: fabF (SG1925).
(2) Acetoacetyl-[acp] => (3R)-3-Hydroxybutanoyl-[acyl-carrier protein]. (3R)-3-Hydroxybutanoyl-[acyl-carrier protein] + NADP+ <=> Acetoacetyl-[acp] + NADPH + H+ (R04533, EC 1.1.1.100). Catalysed by 3-oxoacyl-[acyl-carrier protein] reductase: fabG (SG1927).
(3) (3R)-3-Hydroxybutanoyl-[acyl-carrier protein] => But-2-enoyl-[acyl-carrier protein]. (3R)-3-Hydroxybutanoyl-[acyl-carrier protein] <=> But-2-enoyl-[acyl-carrier protein] + H2O (R04428, EC 4.2.1.59). Catalysed by 3-hydroxyacyl-[acyl-carrier protein] dehydratase / trans-2-decenoyl-[acyl-carrier protein] isomerase: fabA (SG0957); 3-hydroxyacyl-[acyl-carrier-protein] dehydratase: fabZ (SG0231).
(4) But-2-enoyl-[acyl-carrier protein] => Butyryl-[acp]. Butyryl-[acp] + NAD+ <=> But-2-enoyl-[acyl-carrier protein] + NADH + H+ (R04429, EC 1.3.1.9). Catalysed by enoyl-[acyl-carrier protein] reductase I: fabI (SG1414). Alternatively: Butyryl-[acp] + NADP+ <=> But-2-enoyl-[acyl-carrier protein] + NADPH + H+ (R04430, EC 1.3.1.10). Catalysed by enoyl-[acyl-carrier protein] reductase I: fabI.
(5) Butyryl-[acp] + Malonyl-[acyl-carrier protein] => 3-Oxohexanoyl-[acp]. Butyryl-[acp] + Malonyl-[acyl-carrier protein] <=> 3-Oxohexanoyl-[acp] + CO2 + Acyl-carrier protein (R04952, EC 2.3.1.179, 2.3.1.41). Catalysed by 3-oxoacyl-[acyl-carrier-protein] synthase I: fabB; 3-oxoacyl-[acyl-carrier-protein] synthase II: fabF.
(6) 3-Oxohexanoyl-[acp] => (3R)-3-Hydroxyhexanoyl-[acyl-carrier protein]. (3R)-3-Hydroxyhexanoyl-[acyl-carrier protein] + NADP+ <=> 3-Oxohexanoyl-[acp] + NADPH + H+ (R04953, EC 1.1.1.100). Catalysed by 3-oxoacyl-[acyl-carrier protein] reductase: fabG.
(7) (3R)-3-Hydroxyhexanoyl-[acyl-carrier protein] => trans-Hex-2-enoyl-[acp]. (3R)-3-Hydroxyhexanoyl-[acyl-carrier protein] <=> trans-Hex-2-enoyl-[acp] + H2O (R04954, EC 4.2.1.59). Catalysed by 3-hydroxyacyl-[acyl-carrier protein] dehydratase / trans-2-decenoyl-[acyl-carrier protein] isomerase: fabA; 3-hydroxyacyl-[acyl-carrier-protein] dehydratase: fabZ.
(8) trans-Hex-2-enoyl-[acp] => Hexanoyl-[acp]. Hexanoyl-[acp] + NAD+ <=> trans-Hex-2-enoyl-[acp] + NADH + H+ (R04955, EC 1.3.1.9). Catalysed by enoyl-[acyl-carrier protein] reductase I: fabI. Alternatively: Hexanoyl-[acp] + NADP+ <=> trans-Hex-2-enoyl-[acp] + NADPH + H+ (R04956, EC 1.3.1.10). Catalysed by enoyl-[acyl-carrier protein] reductase I: fabI.
(9) Hexanoyl-[acp] + Malonyl-[acyl-carrier protein] => 3-Oxooctanoyl-[acp]. Hexanoyl-[acp] + Malonyl-[acyl-carrier protein] <=> 3-Oxooctanoyl-[acp] + CO2 + Acyl-carrier protein (R04957, EC 2.3.1.179, 2.3.1.41). Catalysed by 3-oxoacyl-[acyl-carrier-protein] synthase I: fabB; 3-oxoacyl-[acyl-carrier-protein] synthase II: fabF.
(10) 3-Oxooctanoyl-[acp] => (3R)-3-Hydroxyoctanoyl-[acyl-carrier protein]. (3R)-3-Hydroxyoctanoyl-[acyl-carrier protein] + NADP+ <=> 3-Oxooctanoyl-[acp] + NADPH + H+ (R04536, EC 1.1.1.100). Catalysed by 3-oxoacyl-[acyl-carrier protein] reductase: fabG.
(11) (3R)-3-Hydroxyoctanoyl-[acyl-carrier protein] => trans-Oct-2-enoyl-[acp]. (3R)-3-Hydroxyoctanoyl-[acyl-carrier protein] <=> trans-Oct-2-enoyl-[acp] + H2O (R04537, EC 4.2.1.59). Catalysed by 3-hydroxyacyl-[acyl-carrier protein] dehydratase / trans-2-decenoyl-[acyl-carrier protein] isomerase: fabA; 3-hydroxyacyl-[acyl-carrier-protein] dehydratase: fabZ.
(12) trans-Oct-2-enoyl-[acp] => Octanoyl-[acp]. Octanoyl-[acp] + NAD+ <=> trans-Oct-2-enoyl-[acp] + NADH + H+ (R04958, EC 1.3.1.9). Catalysed by enoyl-[acyl-carrier protein] reductase I: fabI. Alternatively: Octanoyl-[acp] + NADP+ <=> trans-Oct-2-enoyl-[acp] + NADPH + H+ (R04959, EC 1.3.1.10). Catalysed by enoyl-[acyl-carrier protein] reductase I: fabI.
(13) Octanoyl-[acp] + Malonyl-[acyl-carrier protein] => 3-Oxodecanoyl-[acp]. Octanoyl-[acp] + Malonyl-[acyl-carrier protein] <=> 3-Oxodecanoyl-[acp] + CO2 + Acyl-carrier protein (R04960, EC 2.3.1.179, 2.3.1.41). Catalysed by 3-oxoacyl-[acyl-carrier-protein] synthase I: fabB; 3-oxoacyl-[acyl-carrier-protein] synthase II: fabF.
(14) 3-Oxodecanoyl-[acp] => (3R)-3-Hydroxydecanoyl-[acyl-carrier protein]. (3R)-3-Hydroxydecanoyl-[acyl-carrier protein] + NADP+ <=> 3-Oxodecanoyl-[acp] + NADPH (R04534, EC 1.1.1.100). Catalysed by 3-oxoacyl-[acyl-carrier protein] reductase: fabG.
(15) (3R)-3-Hydroxydecanoyl-[acyl-carrier protein] => trans-Dec-2-enoyl-[acp]. (3R)-3-Hydroxydecanoyl-[acyl-carrier protein] <=> trans-Dec-2-enoyl-[acp] + H2O (R04535, EC 4.2.1.59). Catalysed by 3-hydroxyacyl-[acyl-carrier protein] dehydratase / trans-2-decenoyl-[acyl-carrier protein] isomerase: fabA; 3-hydroxyacyl-[acyl-carrier-protein] dehydratase: fabZ.
(16) trans-Dec-2-enoyl-[acp] => Decanoyl-[acp]. Decanoyl-[acp] + NAD+ <=> trans-Dec-2-enoyl-[acp] + NADH + H+ (R04961, EC 1.3.1.9). Catalysed by enoyl-[acyl-carrier protein] reductase I: fabI. Alternatively: Decanoyl-[acp] + NADP+ <=> trans-Dec-2-enoyl-[acp] + NADPH + H+ (R04962, EC 1.3.1.10). Catalysed by enoyl-[acyl-carrier protein] reductase I: fabI.
(17) Decanoyl-[acp] + Malonyl-[acyl-carrier protein] => 3-Oxododecanoyl-[acp]. Decanoyl-[acp] + Malonyl-[acyl-carrier protein] <=> 3-Oxododecanoyl-[acp] + CO2 + Acyl-carrier protein (R04963, EC 2.3.1.179, 2.3.1.41). Catalysed by 3-oxoacyl-[acyl-carrier-protein] synthase I: fabB; 3-oxoacyl-[acyl-carrier-protein] synthase II: fabF.
(18) 3-Oxododecanoyl-[acp] => (3R)-3-Hydroxydodecanoyl-[acyl-carrier protein]. (3R)-3-Hydroxydodecanoyl-[acyl-carrier protein] + NADP+ <=> 3-Oxododecanoyl-[acp] + NADPH + H+ (R04964, EC 1.1.1.100). Catalysed by 3-oxoacyl-[acyl-carrier protein] reductase: fabG.
(19) (3R)-3-Hydroxydodecanoyl-[acyl-carrier protein] => trans-Dodec-2-enoyl-[acp]. (3R)-3-Hydroxydodecanoyl-[acyl-carrier protein] <=> trans-Dodec-2-enoyl-[acp] + H2O (R04965, EC 4.2.1.59). Catalysed by 3-hydroxyacyl-[acyl-carrier protein] dehydratase / trans-2-decenoyl-[acyl-carrier protein] isomerase: fabA; 3-hydroxyacyl-[acyl-carrier-protein] dehydratase: fabZ.
(20) trans-Dodec-2-enoyl-[acp] => Dodecanoyl-[acyl-carrier protein]. Dodecanoyl-[acyl-carrier protein] + NAD+ <=> trans-Dodec-2-enoyl-[acp] + NADH + H+ (R04724, EC 1.3.1.9). Catalysed by enoyl-[acyl-carrier protein] reductase I: fabI. Alternatively: Dodecanoyl-[acyl-carrier protein] + NADP+ <=> trans-Dodec-2-enoyl-[acp] + NADPH + H+ (R04725, EC 1.3.1.10). Catalysed by enoyl-[acyl-carrier protein] reductase I: fabI.
(21) Dodecanoyl-[acyl-carrier protein] + Malonyl-[acyl-carrier protein] => 3-Oxotetradecanoyl-[acp]. Dodecanoyl-[acyl-carrier protein] + Malonyl-[acyl-carrier protein] <=> 3-Oxotetradecanoyl-[acp] + CO2 + Acyl-carrier protein (R04726, EC 2.3.1.179, 2.3.1.41). Catalysed by 3-oxoacyl-[acyl-carrier-protein] synthase I: fabB; 3-oxoacyl-[acyl-carrier-protein] synthase II: fabF.
(22) 3-Oxotetradecanoyl-[acp] => (3R)-3-Hydroxytetradecanoyl-[acyl-carrier protein]. (3R)-3-Hydroxytetradecanoyl-[acyl-carrier protein] + NADP+ <=> 3-Oxotetradecanoyl-[acp] + NADPH + H+ (R04566, EC 1.1.1.100). Catalysed by 3-oxoacyl-[acyl-carrier protein] reductase: fabG.
(23) (3R)-3-Hydroxytetradecanoyl-[acyl-carrier protein] => trans-Tetradec-2-enoyl-[acp]. (3R)-3-Hydroxytetradecanoyl-[acyl-carrier protein] <=> trans-Tetradec-2-enoyl-[acp] + H2O (R04568, EC 4.2.1.59). Catalysed by 3-hydroxyacyl-[acyl-carrier protein] dehydratase / trans-2-decenoyl-[acyl-carrier protein] isomerase: fabA; 3-hydroxyacyl-[acyl-carrier-protein] dehydratase: fabZ.
(24) trans-Tetradec-2-enoyl-[acp] => Tetradecanoyl-[acp]. Tetradecanoyl-[acp] + NAD+ <=> trans-Tetradec-2-enoyl-[acp] + NADH + H+ (R04966, EC 1.3.1.9). Catalysed by enoyl-[acyl-carrier protein] reductase I: fabI. Alternatively: Tetradecanoyl-[acp] + NADP+ <=> trans-Tetradec-2-enoyl-[acp] + NADPH + H+ (R04967, EC 1.3.1.10). Catalysed by enoyl-[acyl-carrier protein] reductase I: fabI.
(25) Tetradecanoyl-[acp] + Malonyl-[acyl-carrier protein] => 3-Oxohexadecanoyl-[acp]. Tetradecanoyl-[acp] + Malonyl-[acyl-carrier protein] <=> 3-Oxohexadecanoyl-[acp] + CO2 + Acyl-carrier protein (R04968, EC 2.3.1.179, 2.3.1.41). Catalysed by 3-oxoacyl-[acyl-carrier-protein] synthase I: fabB; 3-oxoacyl-[acyl-carrier-protein] synthase II: fabF.
(26) 3-Oxohexadecanoyl-[acp] => (3R)-3-Hydroxypalmitoyl-[acyl-carrier protein]. (3R)-3-Hydroxypalmitoyl-[acyl-carrier protein] + NADP+ <=> 3-Oxohexadecanoyl-[acp] + NADPH + H+ (R04543, EC 1.1.1.100). Catalysed by 3-oxoacyl-[acyl-carrier protein] reductase: fabG.
(27) (3R)-3-Hydroxypalmitoyl-[acyl-carrier protein] => trans-Hexadec-2-enoyl-[acp]. (3R)-3-Hydroxypalmitoyl-[acyl-carrier protein] <=> trans-Hexadec-2-enoyl-[acp] + H2O (R04544, EC 4.2.1.59). Catalysed by 3-hydroxyacyl-[acyl-carrier protein] dehydratase / trans-2-decenoyl-[acyl-carrier protein] isomerase: fabA; 3-hydroxyacyl-[acyl-carrier-protein] dehydratase: fabZ.
(28) trans-Hexadec-2-enoyl-[acp] => Hexadecanoyl-[acp]. Hexadecanoyl-[acp] + NAD+ <=> trans-Hexadec-2-enoyl-[acp] + NADH + H+ (R04969, EC 1.3.1.9). Catalysed by enoyl-[acyl-carrier protein] reductase I: fabI. Alternatively: Hexadecanoyl-[acp] + NADP+ <=> trans-Hexadec-2-enoyl-[acp] + NADPH + H+ (R04970, EC 1.3.1.10). Catalysed by enoyl-[acyl-carrier protein] reductase I: fabI.

[beta-Oxidation (module M00087, complete in this genome)]
(1) Palmitoyl-CoA => trans-Hexadec-2-enoyl-CoA. Palmitoyl-CoA + FAD <=> trans-Hexadec-2-enoyl-CoA + FADH2 (R01279, EC 1.3.8.7, 1.3.99.-). Catalysed by acyl-CoA dehydrogenase: SG0838; acyl-CoA dehydrogenase: yafH (SG0320).
(2) trans-Hexadec-2-enoyl-CoA <=> (S)-3-Hydroxyhexadecanoyl-CoA. (S)-3-Hydroxyhexadecanoyl-CoA <=> trans-Hexadec-2-enoyl-CoA + H2O (R04738, EC 4.2.1.17). Catalysed by 3-hydroxyacyl-CoA dehydrogenase / enoyl-CoA hydratase / 3-hydroxybutyryl-CoA epimerase: yfcX (SG2418); 3-hydroxyacyl-CoA dehydrogenase / enoyl-CoA hydratase / 3-hydroxybutyryl-CoA epimerase / enoyl-CoA isomerase: fadB (SG3469).
(3) (S)-3-Hydroxyhexadecanoyl-CoA <=> 3-Oxopalmitoyl-CoA. (S)-3-Hydroxyhexadecanoyl-CoA + NAD+ <=> 3-Oxopalmitoyl-CoA + NADH + H+ (R04737, EC 1.1.1.35). Catalysed by 3-hydroxyacyl-CoA dehydrogenase / enoyl-CoA hydratase / 3-hydroxybutyryl-CoA epimerase: yfcX; 3-hydroxyacyl-CoA dehydrogenase / enoyl-CoA hydratase / 3-hydroxybutyryl-CoA epimerase / enoyl-CoA isomerase: fadB.
(4) 3-Oxopalmitoyl-CoA <=> Tetradecanoyl-CoA + Acetyl-CoA. Tetradecanoyl-CoA + Acetyl-CoA <=> CoA + 3-Oxopalmitoyl-CoA (R03991, EC 2.3.1.16). Catalysed by acetyl-CoA acyltransferase: yfcY (SG2419), fadA (SG3470).
(5) Tetradecanoyl-CoA => trans-Tetradec-2-enoyl-CoA. Tetradecanoyl-CoA + FAD <=> trans-Tetradec-2-enoyl-CoA + FADH2 (R03990, EC 1.3.8.7, 1.3.99.-). Catalysed by acyl-CoA dehydrogenase: SG0838; acyl-CoA dehydrogenase: yafH.
(6) trans-Tetradec-2-enoyl-CoA <=> (S)-3-Hydroxytetradecanoyl-CoA. (S)-3-Hydroxytetradecanoyl-CoA <=> trans-Tetradec-2-enoyl-CoA + H2O (R04740, EC 4.2.1.17). Catalysed by 3-hydroxyacyl-CoA dehydrogenase / enoyl-CoA hydratase / 3-hydroxybutyryl-CoA epimerase: yfcX; 3-hydroxyacyl-CoA dehydrogenase / enoyl-CoA hydratase / 3-hydroxybutyryl-CoA epimerase / enoyl-CoA isomerase: fadB.
(7) (S)-3-Hydroxytetradecanoyl-CoA <=> 3-Oxotetradecanoyl-CoA. (S)-3-Hydroxytetradecanoyl-CoA + NAD+ <=> 3-Oxotetradecanoyl-CoA + NADH (R04739, EC 1.1.1.35). Catalysed by 3-hydroxyacyl-CoA dehydrogenase / enoyl-CoA hydratase / 3-hydroxybutyryl-CoA epimerase: yfcX; 3-hydroxyacyl-CoA dehydrogenase / enoyl-CoA hydratase / 3-hydroxybutyryl-CoA epimerase / enoyl-CoA isomerase: fadB.
(8) 3-Oxotetradecanoyl-CoA <=> Lauroyl-CoA + Acetyl-CoA. Lauroyl-CoA + Acetyl-CoA <=> CoA + 3-Oxotetradecanoyl-CoA (R03858, EC 2.3.1.16). Catalysed by acetyl-CoA acyltransferase: yfcY, fadA.
(9) Lauroyl-CoA => 2-trans-Dodecenoyl-CoA. Lauroyl-CoA + FAD <=> 2-trans-Dodecenoyl-CoA + FADH2 (R03857, EC 1.3.8.7, 1.3.99.-). Catalysed by acyl-CoA dehydrogenase: SG0838; acyl-CoA dehydrogenase: yafH.
(10) 2-trans-Dodecenoyl-CoA <=> (S)-3-Hydroxydodecanoyl-CoA. (S)-3-Hydroxydodecanoyl-CoA <=> 2-trans-Dodecenoyl-CoA + H2O (R04170, EC 4.2.1.17). Catalysed by 3-hydroxyacyl-CoA dehydrogenase / enoyl-CoA hydratase / 3-hydroxybutyryl-CoA epimerase: yfcX; 3-hydroxyacyl-CoA dehydrogenase / enoyl-CoA hydratase / 3-hydroxybutyryl-CoA epimerase / enoyl-CoA isomerase: fadB.
(11) (S)-3-Hydroxydodecanoyl-CoA <=> 3-Oxododecanoyl-CoA. (S)-3-Hydroxydodecanoyl-CoA + NAD+ <=> 3-Oxododecanoyl-CoA + NADH + H+ (R04741, EC 1.1.1.35). Catalysed by 3-hydroxyacyl-CoA dehydrogenase / enoyl-CoA hydratase / 3-hydroxybutyryl-CoA epimerase: yfcX; 3-hydroxyacyl-CoA dehydrogenase / enoyl-CoA hydratase / 3-hydroxybutyryl-CoA epimerase / enoyl-CoA isomerase: fadB.
(12) 3-Oxododecanoyl-CoA <=> Decanoyl-CoA + Acetyl-CoA. Decanoyl-CoA + Acetyl-CoA <=> CoA + 3-Oxododecanoyl-CoA (R04742, EC 2.3.1.16). Catalysed by acetyl-CoA acyltransferase: yfcY, fadA.
(13) Decanoyl-CoA => trans-Dec-2-enoyl-CoA. Decanoyl-CoA + FAD <=> trans-Dec-2-enoyl-CoA + FADH2 (R04754, EC 1.3.8.7, 1.3.99.-). Catalysed by acyl-CoA dehydrogenase: SG0838; acyl-CoA dehydrogenase: yafH.
(14) trans-Dec-2-enoyl-CoA <=> (S)-Hydroxydecanoyl-CoA. (S)-Hydroxydecanoyl-CoA <=> trans-Dec-2-enoyl-CoA + H2O (R04744, EC 4.2.1.17). Catalysed by 3-hydroxyacyl-CoA dehydrogenase / enoyl-CoA hydratase / 3-hydroxybutyryl-CoA epimerase: yfcX; 3-hydroxyacyl-CoA dehydrogenase / enoyl-CoA hydratase / 3-hydroxybutyryl-CoA epimerase / enoyl-CoA isomerase: fadB.
(15) (S)-Hydroxydecanoyl-CoA <=> 3-Oxodecanoyl-CoA. Reaction R04743. No gene is listed for this step.
(16) 3-Oxodecanoyl-CoA <=> Octanoyl-CoA + Acetyl-CoA. Octanoyl-CoA + Acetyl-CoA <=> CoA + 3-Oxodecanoyl-CoA (R03778, EC 2.3.1.16). Catalysed by acetyl-CoA acyltransferase: yfcY, fadA.
(17) Octanoyl-CoA => trans-Oct-2-enoyl-CoA. Octanoyl-CoA + FAD <=> trans-Oct-2-enoyl-CoA + FADH2 (R03777, EC 1.3.8.7, 1.3.99.-). Catalysed by acyl-CoA dehydrogenase: SG0838; acyl-CoA dehydrogenase: yafH.
(18) trans-Oct-2-enoyl-CoA <=> (S)-3-Hydroxyoctanoyl-CoA. (S)-3-Hydroxyoctanoyl-CoA <=> trans-Oct-2-enoyl-CoA + H2O (R04746, EC 4.2.1.17). Catalysed by 3-hydroxyacyl-CoA dehydrogenase / enoyl-CoA hydratase / 3-hydroxybutyryl-CoA epimerase: yfcX; 3-hydroxyacyl-CoA dehydrogenase / enoyl-CoA hydratase / 3-hydroxybutyryl-CoA epimerase / enoyl-CoA isomerase: fadB.
(19) (S)-3-Hydroxyoctanoyl-CoA <=> 3-Oxooctanoyl-CoA. (S)-3-Hydroxyoctanoyl-CoA + NAD+ <=> 3-Oxooctanoyl-CoA + NADH + H+ (R04745, EC 1.1.1.35). Catalysed by 3-hydroxyacyl-CoA dehydrogenase / enoyl-CoA hydratase / 3-hydroxybutyryl-CoA epimerase: yfcX; 3-hydroxyacyl-CoA dehydrogenase / enoyl-CoA hydratase / 3-hydroxybutyryl-CoA epimerase / enoyl-CoA isomerase: fadB.
(20) 3-Oxooctanoyl-CoA <=> Hexanoyl-CoA + Acetyl-CoA. Hexanoyl-CoA + Acetyl-CoA <=> CoA + 3-Oxooctanoyl-CoA (R04747, EC 2.3.1.16). Catalysed by acetyl-CoA acyltransferase: yfcY, fadA.
(21) Hexanoyl-CoA => trans-Hex-2-enoyl-CoA. Hexanoyl-CoA + FAD <=> trans-Hex-2-enoyl-CoA + FADH2 (R04751, EC 1.3.8.7, 1.3.99.-). Catalysed by acyl-CoA dehydrogenase: SG0838; acyl-CoA dehydrogenase: yafH.
(22) trans-Hex-2-enoyl-CoA <=> (S)-Hydroxyhexanoyl-CoA. (S)-Hydroxyhexanoyl-CoA <=> trans-Hex-2-enoyl-CoA + H2O (R04749, EC 4.2.1.17). Catalysed by 3-hydroxyacyl-CoA dehydrogenase / enoyl-CoA hydratase / 3-hydroxybutyryl-CoA epimerase: yfcX; 3-hydroxyacyl-CoA dehydrogenase / enoyl-CoA hydratase / 3-hydroxybutyryl-CoA epimerase / enoyl-CoA isomerase: fadB.
(23) (S)-Hydroxyhexanoyl-CoA <=> 3-Oxohexanoyl-CoA. (S)-Hydroxyhexanoyl-CoA + NAD+ <=> 3-Oxohexanoyl-CoA + NADH + H+ (R04748, EC 1.1.1.35). Catalysed by 3-hydroxyacyl-CoA dehydrogenase / enoyl-CoA hydratase / 3-hydroxybutyryl-CoA epimerase: yfcX; 3-hydroxyacyl-CoA dehydrogenase / enoyl-CoA hydratase / 3-hydroxybutyryl-CoA epimerase / enoyl-CoA isomerase: fadB.
(24) 3-Oxohexanoyl-CoA <=> Butanoyl-CoA + Acetyl-CoA. Acetyl-CoA + Butanoyl-CoA <=> CoA + 3-Oxohexanoyl-CoA (R01177, EC 2.3.1.16, 2.3.1.9). Catalysed by acetyl-CoA C-acetyltransferase: yqeF (SG2928); acetyl-CoA acyltransferase: yfcY, fadA.
(25) Butanoyl-CoA <=> Crotonoyl-CoA. Butanoyl-CoA + FAD <=> FADH2 + Crotonoyl-CoA (R01175, EC 1.3.8.7, 1.3.99.-). Catalysed by acyl-CoA dehydrogenase: SG0838; acyl-CoA dehydrogenase: yafH.
(26) Crotonoyl-CoA <=> (S)-3-Hydroxybutanoyl-CoA. (S)-3-Hydroxybutanoyl-CoA <=> Crotonoyl-CoA + H2O (R03026, EC 4.2.1.17). Catalysed by 3-hydroxyacyl-CoA dehydrogenase / enoyl-CoA hydratase / 3-hydroxybutyryl-CoA epimerase: yfcX; 3-hydroxyacyl-CoA dehydrogenase / enoyl-CoA hydratase / 3-hydroxybutyryl-CoA epimerase / enoyl-CoA isomerase: fadB.
(27) (S)-3-Hydroxybutanoyl-CoA <=> Acetoacetyl-CoA. (S)-3-Hydroxybutanoyl-CoA + NAD+ <=> Acetoacetyl-CoA + NADH + H+ (R01975, EC 1.1.1.35). Catalysed by 3-hydroxyacyl-CoA dehydrogenase / enoyl-CoA hydratase / 3-hydroxybutyryl-CoA epimerase: yfcX; 3-hydroxyacyl-CoA dehydrogenase / enoyl-CoA hydratase / 3-hydroxybutyryl-CoA epimerase / enoyl-CoA isomerase: fadB.
(28) Acetoacetyl-CoA <=> Acetyl-CoA. 2 Acetyl-CoA <=> CoA + Acetoacetyl-CoA (R00238, EC 2.3.1.16, 2.3.1.9). Catalysed by acetyl-CoA C-acetyltransferase: yqeF; acetyl-CoA acyltransferase: yfcY, fadA.

[Fatty acid biosynthesis, initiation (module M00082, complete in this genome)]
(1) Acetyl-CoA => Malonyl-CoA. ATP + Acetyl-CoA + HCO3- <=> ADP + Orthophosphate + Malonyl-CoA (R00742, EC 6.4.1.2). Catalysed by acetyl-CoA carboxylase, biotin carboxylase subunit: accC (SG3271); acetyl-CoA carboxylase carboxyl transferase subunit alpha: accA (SG0236); acetyl-CoA carboxylase carboxyl transferase subunit beta: accD (SG2396); acetyl-CoA carboxylase biotin carboxyl carrier protein: accB (SG3270).
(2) Malonyl-CoA => Malonyl-[acyl-carrier protein]. Malonyl-CoA + Acyl-carrier protein <=> CoA + Malonyl-[acyl-carrier protein] (R01626, EC 2.3.1.39). Catalysed by [acyl-carrier-protein] S-malonyltransferase: fabD (SG1928).
(3) From the substrate of step 1: Acetyl-CoA => Acetyl-[acyl-carrier protein]. Reaction R01624. No gene is listed for this step.
(4) Acetyl-[acyl-carrier protein] + Malonyl-[acyl-carrier protein] => Acetoacetyl-[acp]. Reaction R04355 (fabB, fabF), as in step 1 of module M00083.
* Alternative to steps 3-4: Acetyl-CoA + Malonyl-[acyl-carrier protein] => Acetoacetyl-[acp]. Acetyl-CoA + Malonyl-[acyl-carrier protein] <=> Acetoacetyl-[acp] + CoA + CO2 (R10707, EC 2.3.1.180). Catalysed by 3-oxoacyl-[acyl-carrier-protein] synthase III: fabH (SG1929).

[Further reactions]
* Hexadecanoic acid => Palmitoyl-CoA. ATP + Hexadecanoic acid + CoA <=> AMP + Palmitoyl-CoA + Diphosphate (R01280, EC 6.2.1.3). Catalysed by long-chain-fatty-acid---CoA ligase: fadD (SG1299).
* Hexadecanoyl-[acp] => 3-Oxostearoyl-[acp]. Hexadecanoyl-[acp] + Malonyl-[acyl-carrier protein] <=> 3-Oxostearoyl-[acp] + Acyl-carrier protein + CO2 (R07762, EC 2.3.1.179, 2.3.1.41). Catalysed by 3-oxoacyl-[acyl-carrier-protein] synthase I: fabB; 3-oxoacyl-[acyl-carrier-protein] synthase II: fabF.
* 3-Oxostearoyl-[acp] => (3R)-3-Hydroxyoctadecanoyl-[acyl-carrier protein]. 3-Oxostearoyl-[acp] + NADPH + H+ <=> (3R)-3-Hydroxyoctadecanoyl-[acyl-carrier protein] + NADP+ (R07763, EC 1.1.1.100). Catalysed by 3-oxoacyl-[acyl-carrier protein] reductase: fabG.
* (3R)-3-Hydroxyoctadecanoyl-[acyl-carrier protein] => (2E)-Octadecenoyl-[acp]. (3R)-3-Hydroxyoctadecanoyl-[acyl-carrier protein] <=> (2E)-Octadecenoyl-[acp] + H2O (R07764, EC 2.3.1.-, 4.2.1.-). Catalysed by 3-hydroxyacyl-[acyl-carrier-protein] dehydratase: fabZ.
* (2E)-Octadecenoyl-[acp] => Octadecanoyl-[acyl-carrier protein]. (2E)-Octadecenoyl-[acp] + NADH + H+ <=> Octadecanoyl-[acyl-carrier protein] + NAD+ (R07765, EC 1.3.1.9). Catalysed by enoyl-[acyl-carrier protein] reductase I: fabI.

[Modules complete in this genome]
* beta-Oxidation, acyl-CoA synthesis (M00086)
* Fatty acid biosynthesis, initiation (M00082)
* Fatty acid biosynthesis, elongation (M00083)
* beta-Oxidation (M00087)
